Lysine degradation in Agathobacter rectalis ATCC 33656
Subsystem of . (ModelSEED/MicrobiomeNotebooks), a genome-scale metabolic model of Agathobacter rectalis ATCC 33656. It holds 5 reactions and 1 gene.
The model file names no subsystems; reactions are grouped by the subsystem or pathway that their identifiers have in BiGG, VMH, KEGG or MetaCyc, so a group may be only a fragment of its pathway.

- L-Lysine + H+ → CO2 + Cadaverine in the cytosol. L-lysine carboxy-lyase (cadaverine-forming) (EC 4.1.1.18), encoded by PDNKFB_13600.
- 2-Oxo-6-aminocaproate → H2O + H+ + delta1-Piperideine-2-carboxylate in the cytosol. 6-Amino-2-oxohexanoate cyclation, no gene assigned.
- 2-Oxoglutarate + 5-Aminopentanoate → L-Glutamate + 5-Oxopentanoate in the cytosol. 5-Aminopentanoate:2-oxoglutarate aminotransferase (EC 2.6.1.48), no gene assigned.
- 5-Oxopentanoate + H2O + NAD → Glutarate + NADH + 2 H+ in the cytosol. glutarate-semialdehyde:NAD+ oxidoreductase (EC 1.2.1.20), no gene assigned.
- L-Lysine → D-Lysine in the cytosol. lysine racemase (EC 5.1.1.5, 5.1.1.9), no gene assigned.